Phosphatidylethanolamine Biosynthesis PE(22:5(4Z,7Z,10Z,13Z,16Z)/18:4(6Z,9Z,12Z,15Z)) (SMP0131653, PW133321)

Organism: Mus musculus
Category: Metabolite Pathway / Metabolic
Propagated by homology from PW016634

Summary:
Phosphatidylethanolamines (PE) are a class of phospholipids that incorporate a phosphoric acid headgroup into a diacylglycerol backbone. They are the second most abundant phospholipid in eukaryotic cell membranes, and contrary to phosphatidylcholine, it is concentrated with phosphatidylserine in the cell membrane's inner leaflet. In Homo sapiens, there exist two phosphatidylethanolamine biosynthesis pathways. In the visualization, all enzymes that are dark green in colour are membrane-localized. The first pathway synthesizes phosphatidylethanolamine from ethanolamine via the Kennedy pathway. First, the cytosol-localized enzyme choline/ethanolamine kinase catalyzes the conversion of choline into phosphocholine. Second, choline-phosphate cytidylyltransferase, localized to the endoplasmic reticulum membrane, catalyzes the conversion of phosphocholine to CDP-choline. Last, choline/ethanolaminephosphotransferase catalyzes phosphatidylcholine biosynthesis from CDP-choline. It requires either magnesium or manganese ions as cofactors. Phosphatidylethanolamine is also synthesized from phosphatidylserine at the mitochondrial inner membrane by phosphatidylserine decarboxylase. Phosphatidylserine, itself, is synthesized using a base-exchange reaction with phosphatidylcholine. This reaction is catalyzed by phosphatidylserine synthase which is located in the endoplasmic reticulum membrane.

Proteins:
Ethanolamine-phosphate cytidylyltransferase (Pcyt2, Q922E4)

Metabolites:
Adenosine diphosphate; Adenosine triphosphate; Carbon dioxide; CDP-ethanolamine; Choline; Cytidine monophosphate; Cytidine triphosphate; DG(22:5(4Z,7Z,10Z,13Z,16Z)/18:4(6Z,9Z,12Z,15Z)/0:0); Ethanolamine; Hydrogen Ion; L-Serine; O-Phosphoethanolamine; PC(22:5(4Z,7Z,10Z,13Z,16Z)/18:4(6Z,9Z,12Z,15Z)); PE(22:5(4Z,7Z,10Z,13Z,16Z)/18:4(6Z,9Z,12Z,15Z)); Phosphatidylcholine; PS(22:5(4Z,7Z,10Z,13Z,16Z)/18:4(6Z,9Z,12Z,15Z)); Pyrophosphate

Reactions among these elements:
1. Ethanolamine + Adenosine triphosphate => O-Phosphoethanolamine + Adenosine diphosphate + Hydrogen Ion; enzyme: Choline/ethanolamine kinase (Chka)
2. Cytidine triphosphate + O-Phosphoethanolamine => Pyrophosphate + CDP-ethanolamine; enzyme: Ethanolamine-phosphate cytidylyltransferase (Pcyt2)
3. CDP-ethanolamine + DG(22:5(4Z,7Z,10Z,13Z,16Z)/18:4(6Z,9Z,12Z,15Z)/0:0) => Cytidine monophosphate + PE(22:5(4Z,7Z,10Z,13Z,16Z)/18:4(6Z,9Z,12Z,15Z)); enzyme: Choline/ethanolaminephosphotransferase
4. PC(22:5(4Z,7Z,10Z,13Z,16Z)/18:4(6Z,9Z,12Z,15Z)) + L-Serine => Choline + PS(22:5(4Z,7Z,10Z,13Z,16Z)/18:4(6Z,9Z,12Z,15Z)); enzyme: Phosphatidylserine synthase
5. PS(22:5(4Z,7Z,10Z,13Z,16Z)/18:4(6Z,9Z,12Z,15Z)) => PE(22:5(4Z,7Z,10Z,13Z,16Z)/18:4(6Z,9Z,12Z,15Z)) + Carbon dioxide; enzyme: Phosphatidylserine decarboxylase

References:
PMID 9714798, PMID 10706593, PMID 19468303, PMID 15489334, PMID 21183079, PMID 9516423